Inositol phosphate metabolism in Erysipelothrix rhusiopathiae SY1027
Subsystem of AGORA2 Erysipelothrix rhusiopathiae SY1027, a genome-scale metabolic model of Erysipelothrix rhusiopathiae SY1027, version 2.01. It holds 3 reactions and 2 genes.

1. Myo-Inositol 1-Phosphatase, EC 3.1.3.25
   H2O + 1D-myo-inositol 1-phosphate(2-) => myo-inositol + phosphate  (cytosol)
   Genes: K210_RS07220 or K210_RS07225
   Rhea 27673; KEGG R01185; MetaNetX MNXR101570

2. Myo-Inositol 3-Phosphatase, EC 3.1.3.25
   H2O + 1D-myo-inositol 3-phosphate(2-) => myo-inositol + phosphate  (cytosol)
   Genes: K210_RS07220 or K210_RS07225
   Rhea 30742; KEGG R01187; MetaNetX MNXR101574

3. Myo-Inositol 4-Phosphatase, EC 3.1.3.25
   H2O + 1D-myo-inositol 4-phosphate(2-) => myo-inositol + phosphate  (cytosol)
   Genes: K210_RS07220 or K210_RS07225
   Rhea 30738; KEGG R01186; MetaNetX MNXR101579

Genes: K210_RS07220, K210_RS07225